Transport, extracellular in Streptococcus mutans SM6
Subsystem of AGORA2 Streptococcus mutans SM6, a genome-scale metabolic model of Streptococcus mutans SM6, version 2.01. It holds 152 reactions and 111 genes.

1. 4-aminobenzoic acid transport via proton symport
   4-Aminobenzoate [extracellular space] + proton [extracellular space] => 4-Aminobenzoate [cytosol] + proton [cytosol]

2. Acetaldehyde Reversible Transport
   Acetaldehyde [extracellular space] <=> Acetaldehyde [cytosol]
   MetaNetX MNXR95212

3. N-acetylglucosamine transport via proton symport irreversible
   N-acetyl-D-glucosamine [extracellular space] + proton [extracellular space] => N-acetyl-D-glucosamine [cytosol] + proton [cytosol]

4. N-Acetyl-D-glucosamine transport via PEP:Pyr PTS, EC 2.7.1.69
   N-acetyl-D-glucosamine [extracellular space] + Phosphoenolpyruvate [cytosol] => N-acetyl-D-glucosamine 6-phosphate(2-) [cytosol] + Pyruvate [cytosol]
   Genes: SMU82_RS02055 and unknown genes
   MetaNetX MNXR81468

5. R acetoin diffusion
   (R)-Acetoin [extracellular space] <=> (R)-Acetoin [cytosol]

6. acetate transporter
   Acetate [extracellular space] <=> Acetate [cytosol]

7. adenine transport in via proton symport
   Adenine [extracellular space] + proton [extracellular space] => Adenine [cytosol] + proton [cytosol]

8. Adenosylcobalamin transport via ABC system
   Adenosylcobalamin [extracellular space] + ATP [cytosol] + Water [cytosol] => Adenosylcobalamin [cytosol] + ADP [cytosol] + proton [cytosol] + hydrogenphosphate [cytosol]
   Genes: 857119.3.1480_58.peg
   MetaNetX MNXR79875

9. L-alanyl-L-aspartate transport via ABC system
   L-alanyl-L-aspartate [extracellular space] + ATP [cytosol] + Water [cytosol] => ADP [cytosol] + L-alanyl-L-aspartate [cytosol] + proton [cytosol] + hydrogenphosphate [cytosol]
   Genes: SMU82_RS07695 or SMU82_RS07685 or SMU82_RS07690 or SMU82_RS07675
   MetaNetX MNXR66728

10. L-alanyl-L-glutamine transport via ABC system
   L-alanyl-L-glutamine [extracellular space] + ATP [cytosol] + Water [cytosol] => ADP [cytosol] + L-alanyl-L-glutamine [cytosol] + proton [cytosol] + hydrogenphosphate [cytosol]
   Genes: SMU82_RS07695 or SMU82_RS07685 or SMU82_RS07690 or SMU82_RS07675
   MetaNetX MNXR66733

11. L-alanyl-L-glutamate transport via ABC system
   L-alanyl-L-glutamate [extracellular space] + ATP [cytosol] + Water [cytosol] => ADP [cytosol] + L-alanyl-L-glutamate [cytosol] + proton [cytosol] + hydrogenphosphate [cytosol]
   Genes: SMU82_RS07695 or SMU82_RS07685 or SMU82_RS07690 or SMU82_RS07675
   MetaNetX MNXR27782

12. L-alanylglycine transport via ABC system
   L-alanylglycine [extracellular space] + ATP [cytosol] + Water [cytosol] => ADP [cytosol] + L-alanylglycine [cytosol] + proton [cytosol] + hydrogenphosphate [cytosol]
   Genes: SMU82_RS07695 or SMU82_RS07685 or SMU82_RS07690 or SMU82_RS07675
   MetaNetX MNXR66734

13. L-alanyl-L-histidine transport via ABC system
   L-alanyl-L-histidine [extracellular space] + ATP [cytosol] + Water [cytosol] => ADP [cytosol] + L-alanyl-L-histidine [cytosol] + proton [cytosol] + hydrogenphosphate [cytosol]
   Genes: SMU82_RS07695 or SMU82_RS07685 or SMU82_RS07690 or SMU82_RS07675
   MetaNetX MNXR66735

14. L-alanyl-L-leucine transport via ABC system
   L-alanyl-L-leucine [extracellular space] + ATP [cytosol] + Water [cytosol] => ADP [cytosol] + L-alanyl-L-leucine [cytosol] + proton [cytosol] + hydrogenphosphate [cytosol]
   Genes: SMU82_RS07695 or SMU82_RS07685 or SMU82_RS07690 or SMU82_RS07675
   MetaNetX MNXR66736

15. L-alanyl-L-threonine transport via ABC system
   L-alanyl-L-threonine [extracellular space] + ATP [cytosol] + Water [cytosol] => ADP [cytosol] + L-alanyl-L-threonine [cytosol] + proton [cytosol] + hydrogenphosphate [cytosol]
   Genes: SMU82_RS07695 or SMU82_RS07685 or SMU82_RS07690 or SMU82_RS07675
   MetaNetX MNXR79909

16. L-Alanine Reversible Transport via Proton Symport
   L-alanine [extracellular space] + proton [extracellular space] <=> L-alanine [cytosol] + proton [cytosol]
   MetaNetX MNXR95704

17. arbutin transport via PEP:Pyr PTS
   Arbutin [extracellular space] + Phosphoenolpyruvate [cytosol] => Arbutin 6-phosphate [cytosol] + Pyruvate [cytosol]
   Genes: SMU82_RS02055 and (SMU82_RS04680 or SMU82_RS05710) and (SMU82_RS05710 or SMU82_RS04680) and unknown gene and (SMU82_RS04680 or SMU82_RS05710)
   MetaNetX MNXR27756

18. L-arabinose transport via ABC system, EC 3.6.3.17
   L-arabinose [extracellular space] + ATP [cytosol] + Water [cytosol] => ADP [cytosol] + L-arabinose [cytosol] + proton [cytosol] + hydrogenphosphate [cytosol]
   Genes: (SMU82_RS04000 and SMU82_RS04010 and SMU82_RS04005) or (SMU82_RS03990 or SMU82_RS00345)
   MetaNetX MNXR774

19. L-arginine transport via ABC system, EC 3.6.3.21
   L-arginine [extracellular space] + ATP [cytosol] + Water [cytosol] => ADP [cytosol] + L-arginine [cytosol] + proton [cytosol] + hydrogenphosphate [cytosol]
   Genes: 857119.3.366_30.peg
   MetaNetX MNXR785

20. arsenobetaine transport in via ABC system
   Arsenobetaine [extracellular space] + ATP [cytosol] + Water [cytosol] => ADP [cytosol] + Arsenobetaine [cytosol] + proton [cytosol] + hydrogenphosphate [cytosol]
   Genes: SMU82_RS08645 and SMU82_RS08640 and SMU82_RS08645
   MetaNetX MNXR79898

21. L-aspartate reversible transport via proton symport
   L-aspartate [extracellular space] + proton [extracellular space] <=> L-aspartate [cytosol] + proton [cytosol]
   MetaNetX MNXR873

22. Biotin transport via ABC system
   ATP [cytosol] + Biotin [extracellular space] + Water [cytosol] => ADP [cytosol] + Biotin [cytosol] + proton [cytosol] + hydrogenphosphate [cytosol]
   Genes: 857119.3.811_16.peg
   MetaNetX MNXR27598

23. butanesulfonate transport via ABC system
   ATP [cytosol] + butanesulfonate [extracellular space] + Water [cytosol] => ADP [cytosol] + butanesulfonate [cytosol] + proton [cytosol] + hydrogenphosphate [cytosol]
   Genes: SMU82_RS04265 and unknown genes
   MetaNetX MNXR55116

24. Benzamide transport via proton symport
   Benzamide [extracellular space] + proton [extracellular space] <=> Benzamide [cytosol] + proton [cytosol]

25. beta-glucuronidase reaction product export Benzoate
   benzoate [cytosol] => benzoate [extracellular space]

26. Calcium transport via proton antiport, irreversible
   calcium(2+) [extracellular space] + proton [cytosol] => calcium(2+) [cytosol] + proton [extracellular space]
   MetaNetX MNXR1036

27. cadmium transport out via ABC system, EC 3.6.3.3, 3.6.3.46
   ATP [cytosol] + Cadmium [cytosol] + Water [cytosol] => ADP [cytosol] + Cadmium [extracellular space] + proton [cytosol] + hydrogenphosphate [cytosol]
   Genes: SMU82_RS05130
   MetaNetX MNXR19981

28. cellobiose transport via PEPPyr PTS
   cellobiose [extracellular space] + Phosphoenolpyruvate [cytosol] => 6-Phospho-beta-D-glucosyl-(1,4)-D-glucose [cytosol] + Pyruvate [cytosol]
   Genes: (SMU82_RS02680 and SMU82_RS02690) or SMU82_RS02670
   MetaNetX MNXR66727

29. L-cysteinylglycine transport via ABC system
   ATP [cytosol] + L-cysteinylglycine [extracellular space] + Water [cytosol] => ADP [cytosol] + L-cysteinylglycine [cytosol] + proton [cytosol] + hydrogenphosphate [cytosol]
   Genes: SMU82_RS07695 or SMU82_RS07685 or SMU82_RS07690 or SMU82_RS07675
   MetaNetX MNXR1130

30. choline transport via ABC system
   ATP [cytosol] + Choline [extracellular space] + Water [cytosol] => ADP [cytosol] + Choline [cytosol] + proton [cytosol] + hydrogenphosphate [cytosol]
   Genes: SMU82_RS08915 and SMU82_RS08930 and SMU82_RS08925 and SMU82_RS08920
   MetaNetX MNXR1145

31. Choline ABC transport
   ATP [cytosol] + Choline sulfate [extracellular space] + Water [cytosol] => ADP [cytosol] + Choline sulfate [cytosol] + proton [cytosol] + hydrogenphosphate [cytosol]
   Genes: SMU82_RS08915 and SMU82_RS08930 and SMU82_RS08925 and SMU82_RS08920
   MetaNetX MNXR1157

32. citrate transport in via proton symport
   Citrate [extracellular space] + proton [extracellular space] => Citrate [cytosol] + proton [cytosol]
   Genes: I6L88_RS04290 [WP_002263232.1]

33. CO2 Transporter via Diffusion
   Carbon dioxide [extracellular space] <=> Carbon dioxide [cytosol]
   MetaNetX MNXR96810

34. cobalt transport in/out via permease (no H+)
   Co2+ [cytosol] <=> Co2+ [extracellular space]
   Genes: SMU82_RS00790
   MetaNetX MNXR82021

35. L-carnitine transport via ABC system
   ATP [cytosol] + L-Carnitine [extracellular space] + Water [cytosol] => ADP [cytosol] + L-Carnitine [cytosol] + proton [cytosol] + hydrogenphosphate [cytosol]
   Genes: SMU82_RS08920 and SMU82_RS08925 and SMU82_RS08930 and SMU82_RS08915
   MetaNetX MNXR93923

36. Crotono-betaine ABC transport
   ATP [cytosol] + crotonobetaine [extracellular space] + Water [cytosol] => ADP [cytosol] + crotonobetaine [cytosol] + proton [cytosol] + hydrogenphosphate [cytosol]
   Genes: SMU82_RS08645 and SMU82_RS08640 and SMU82_RS08645
   MetaNetX MNXR1315

37. L-cysteine transport via ABC system, EC 3.6.3.21
   ATP [cytosol] + L-cysteine [extracellular space] + Water [cytosol] => ADP [cytosol] + L-cysteine [cytosol] + proton [cytosol] + hydrogenphosphate [cytosol]
   Genes: 857119.3.1168_19.peg or 857119.3.570_19.peg or 857119.3.571_20.peg
   MetaNetX MNXR1366

38. diacetyl transport out via proton antiport
   Diacetyl [cytosol] + proton [extracellular space] => Diacetyl [extracellular space] + proton [cytosol]

39. Gemcitabine (2,2-difluorodeoxycytidine) Purine nucleoside ABC transporter
   ATP [cytosol] + Gemcitabine [extracellular space] + Water [cytosol] => ADP [cytosol] + Gemcitabine [cytosol] + proton [cytosol] + hydrogenphosphate [cytosol]
   Genes: 857119.3.208_25.peg or 857119.3.209_24.peg or 857119.3.210_23.peg or 857119.3.211_22.peg

40. 2,2-Difluorodeoxyuridine export
   2,2-Difluorodeoxyuridine [cytosol] => 2,2-Difluorodeoxyuridine [extracellular space]
   Genes: 857119.3.208_25.peg or 857119.3.209_24.peg or 857119.3.210_23.peg or 857119.3.211_22.peg

41. ethanesulfonate transport via ABC system
   ATP [cytosol] + ethanesulfonate [extracellular space] + Water [cytosol] => ADP [cytosol] + ethanesulfonate [cytosol] + proton [cytosol] + hydrogenphosphate [cytosol]
   Genes: SMU82_RS04265 and unknown genes
   MetaNetX MNXR68817

42. ethanol reversible transport via proton symport
   Ethanol [extracellular space] + proton [extracellular space] <=> Ethanol [cytosol] + proton [cytosol]

43. iron (II) transport via ABC system
   ATP [cytosol] + Fe2+ [extracellular space] + Water [cytosol] => ADP [cytosol] + Fe2+ [cytosol] + proton [cytosol] + hydrogenphosphate [cytosol]
   Genes: SMU82_RS08800
   MetaNetX MNXR2211

44. iron (III) transport via ABC system, EC 3.6.3.30
   ATP [cytosol] + Fe3+ [extracellular space] + Water [cytosol] => ADP [cytosol] + Fe3+ [cytosol] + proton [cytosol] + hydrogenphosphate [cytosol]
   MetaNetX MNXR2227

45. Ferrichrome transport via ABC module
   ATP [cytosol] + Ferrichrome [extracellular space] + Water [cytosol] => ADP [cytosol] + Ferrichrome [cytosol] + proton [cytosol] + hydrogenphosphate [cytosol]
   Genes: SMU82_RS04755 and unknown genes
   MetaNetX MNXR2233

46. iron (III) dicitrate transport via ABC system
   ATP [cytosol] + 2 Citrate [extracellular space] + Fe3+ [extracellular space] + Water [cytosol] => ADP [cytosol] + 2 Citrate [cytosol] + Fe3+ [cytosol] + proton [cytosol] + hydrogenphosphate [cytosol]
   Genes: SMU82_RS04750
   MetaNetX MNXR2236

47. formate transport via diffusion
   Formate [extracellular space] <=> Formate [cytosol]

48. D-fructose transport via PEP:Pyr PTS
   D-Fructose [extracellular space] + Phosphoenolpyruvate [cytosol] => D-Fructose 1-phosphate [cytosol] + Pyruvate [cytosol]
   Genes: SMU82_RS02415 and SMU82_RS02415 and unknown gene and SMU82_RS02415 and SMU82_RS02055
   MetaNetX MNXR82881

49. Transport of D-Fructose via Uniport
   D-Fructose [extracellular space] <=> D-Fructose [cytosol]
   MetaNetX MNXR99663

50. Galactitol transport via PEP:Pyr PTS
   galactitol [extracellular space] + Phosphoenolpyruvate [cytosol] => Galactitol 1-phosphate [cytosol] + Pyruvate [cytosol]
   Genes: unknown genes and SMU82_RS02055 and unknown gene
   MetaNetX MNXR2532

51. D-galactose transport via ABC system, EC 3.6.3.17
   ATP [cytosol] + D-Galactose [extracellular space] + Water [cytosol] => ADP [cytosol] + D-Galactose [cytosol] + proton [cytosol] + hydrogenphosphate [cytosol]
   MetaNetX MNXR50923

52. D-glucosamine transport via PEP:Pyr PTS
   D-Glucosamine [extracellular space] + Phosphoenolpyruvate [cytosol] => D-Glucosamine 6-phosphate [cytosol] + Pyruvate [cytosol]
   Genes: unknown gene and SMU82_RS02055
   MetaNetX MNXR2545

53. gbbtn[c] ABC transport
   ATP [cytosol] + gamma-butyrobetaine [extracellular space] + Water [cytosol] => ADP [cytosol] + gamma-butyrobetaine [cytosol] + proton [cytosol] + hydrogenphosphate [cytosol]
   Genes: SMU82_RS08645 and SMU82_RS08645 and SMU82_RS08640
   MetaNetX MNXR93926

54. Glycoaldehydye reversible transport
   glycolaldehyde [extracellular space] <=> glycolaldehyde [cytosol]
   MetaNetX MNXR2566

55. D-glucose transport via ABC system, EC 3.6.3.17
   ATP [cytosol] + D-glucose [extracellular space] + Water [cytosol] => ADP [cytosol] + D-glucose [cytosol] + proton [cytosol] + hydrogenphosphate [cytosol]
   Genes: (SMU82_RS04010 and SMU82_RS04005 and SMU82_RS04000) or (SMU82_RS00345 or SMU82_RS03990)
   MetaNetX MNXR93922

56. D-glucose transport via PEP:Pyr PTS
   D-glucose [extracellular space] + Phosphoenolpyruvate [cytosol] => D-Glucose 6-phosphate [cytosol] + Pyruvate [cytosol]
   Genes: unknown genes and SMU82_RS02055 and unknown gene) or (SMU82_RS05080 and SMU82_RS05080)
   MetaNetX MNXR93928

57. L-glutamine transport via ABC system, EC 3.6.3.21
   ATP [cytosol] + L-glutamine [extracellular space] + Water [cytosol] => ADP [cytosol] + L-glutamine [cytosol] + proton [cytosol] + hydrogenphosphate [cytosol]
   Genes: 857119.3.119_24.peg or 857119.3.996_25.peg
   MetaNetX MNXR2704

58. L-glutamate transport via proton symport, reversible
   L-glutamate [extracellular space] + proton [extracellular space] <=> L-glutamate [cytosol] + proton [cytosol]
   MetaNetX MNXR31615

59. Glycyl-L-asparagine transport via ABC system
   ATP [cytosol] + Glycyl-L-asparagine [extracellular space] + Water [cytosol] => ADP [cytosol] + Glycyl-L-asparagine [cytosol] + proton [cytosol] + hydrogenphosphate [cytosol]
   Genes: SMU82_RS07695 or SMU82_RS07685 or SMU82_RS07690 or SMU82_RS07675
   MetaNetX MNXR66738

60. Glycyl-L-aspartate transport via ABC system
   ATP [cytosol] + Glycyl-L-aspartate [extracellular space] + Water [cytosol] => ADP [cytosol] + Glycyl-L-aspartate [cytosol] + proton [cytosol] + hydrogenphosphate [cytosol]
   Genes: SMU82_RS07695 or SMU82_RS07685 or SMU82_RS07690 or SMU82_RS07675
   MetaNetX MNXR66732

61. Glycine betaine transport via ABC system
   ATP [cytosol] + glycine betaine [extracellular space] + Water [cytosol] => ADP [cytosol] + glycine betaine [cytosol] + proton [cytosol] + hydrogenphosphate [cytosol]
   Genes: (SMU82_RS08645 and SMU82_RS08640 and SMU82_RS08645) or (SMU82_RS02210 or SMU82_RS08475) or SMU82_RS08480 or SMU82_RS08640
   MetaNetX MNXR2744

62. Gly-Cys ABC transporter
   ATP [cytosol] + Gly-Cys [extracellular space] + Water [cytosol] => ADP [cytosol] + Gly-Cys [cytosol] + proton [cytosol] + hydrogenphosphate [cytosol]
   Genes: SMU82_RS07695 or SMU82_RS07685 or SMU82_RS07690 or SMU82_RS07675
   MetaNetX MNXR29608

63. Glycyl-L-glutamine transport via ABC system
   ATP [cytosol] + Glycyl-L-glutamine [extracellular space] + Water [cytosol] => ADP [cytosol] + Glycyl-L-glutamine [cytosol] + proton [cytosol] + hydrogenphosphate [cytosol]
   Genes: SMU82_RS07695 or SMU82_RS07685 or SMU82_RS07690 or SMU82_RS07675
   MetaNetX MNXR66739

64. Glycyl-L-glutamate transport via ABC system
   ATP [cytosol] + Glycyl-L-glutamate [extracellular space] + Water [cytosol] => ADP [cytosol] + Glycyl-L-glutamate [cytosol] + proton [cytosol] + hydrogenphosphate [cytosol]
   Genes: SMU82_RS07695 or SMU82_RS07685 or SMU82_RS07690 or SMU82_RS07675
   MetaNetX MNXR66729

65. Transport of Glycylleucine by the Apical Pept1 Amino Acid Transporters
   Glycylleucine [extracellular space] + proton [extracellular space] => Glycylleucine [cytosol] + proton [cytosol]
   Genes: SMU82_RS07695 or SMU82_RS07685 or SMU82_RS07690 or SMU82_RS07675
   MetaNetX MNXR100350

66. Glycyl-L-methionine transport via ABC system
   ATP [cytosol] + Glycyl-L-methionine [extracellular space] + Water [cytosol] => ADP [cytosol] + Glycyl-L-methionine [cytosol] + proton [cytosol] + hydrogenphosphate [cytosol]
   Genes: SMU82_RS07695 or SMU82_RS07685 or SMU82_RS07690 or SMU82_RS07675
   MetaNetX MNXR66730

67. Glycyl-L-phenylalanine transport via ABC system
   ATP [cytosol] + Glycylphenylalanine [extracellular space] + Water [cytosol] => ADP [cytosol] + Glycylphenylalanine [cytosol] + proton [cytosol] + hydrogenphosphate [cytosol]
   Genes: SMU82_RS07695 or SMU82_RS07685 or SMU82_RS07690 or SMU82_RS07675
   MetaNetX MNXR29610

68. Glycyl-L-proline transport via ABC system
   ATP [cytosol] + Glycylproline [extracellular space] + Water [cytosol] => ADP [cytosol] + Glycylproline [cytosol] + proton [cytosol] + hydrogenphosphate [cytosol]
   Genes: SMU82_RS07695 or SMU82_RS07685 or SMU82_RS07690 or SMU82_RS07675
   MetaNetX MNXR27780

69. Glycyl-L-tyrosine transport via ABC system
   ATP [cytosol] + Glycyl-L-tyrosine [extracellular space] + Water [cytosol] => ADP [cytosol] + Glycyl-L-tyrosine [cytosol] + proton [cytosol] + hydrogenphosphate [cytosol]
   Genes: SMU82_RS07695 or SMU82_RS07685 or SMU82_RS07690 or SMU82_RS07675
   MetaNetX MNXR29611

70. guanine transport in via proton symport
   Guanine [extracellular space] + proton [extracellular space] => Guanine [cytosol] + proton [cytosol]

71. H2O Transport via Diffusion
   Water [extracellular space] <=> Water [cytosol]
   MetaNetX MNXR98641

72. Heme transport via ABC system, EC 3.6.3.41
   ATP [cytosol] + Water [cytosol] + Protoheme [extracellular space] => ADP [cytosol] + proton [cytosol] + Protoheme [cytosol] + hydrogenphosphate [cytosol]
   MetaNetX MNXR76153

73. hexanesulfonate transport via ABC system
   ATP [cytosol] + Water [cytosol] + hexanesulfonate [extracellular space] => ADP [cytosol] + proton [cytosol] + hexanesulfonate [cytosol] + hydrogenphosphate [cytosol]
   Genes: unknown genes and SMU82_RS04265
   MetaNetX MNXR79916

74. Mercury (Hg+2) ABC transporter
   ATP [cytosol] + Water [cytosol] + Hg2+ [cytosol] => ADP [cytosol] + proton [cytosol] + Hg2+ [extracellular space] + hydrogenphosphate [cytosol]
   Genes: SMU82_RS05130
   MetaNetX MNXR2956

75. Transport of L-Histidine by Y+ Transporter
   L-histidine [cytosol] <=> L-histidine [extracellular space]
   Genes: 857119.3.653_16.peg

76. Hydroxymethylpyrimidine transport via ABC
   4-Amino-5-hydroxymethyl-2-methylpyrimidine [extracellular space] + ATP [cytosol] + Water [cytosol] => 4-Amino-5-hydroxymethyl-2-methylpyrimidine [cytosol] + ADP [cytosol] + proton [cytosol] + hydrogenphosphate [cytosol]
   Genes: 857119.3.1578.peg

77. L-isoleucine transport via ABC system
   ATP [cytosol] + Water [cytosol] + L-isoleucine [extracellular space] => ADP [cytosol] + proton [cytosol] + L-isoleucine [cytosol] + hydrogenphosphate [cytosol]
   Genes: 857119.3.1670_24.peg or 857119.3.1671_25.peg or 857119.3.1672_26.peg or 857119.3.1673_23.peg or 857119.3.1674_22.peg
   MetaNetX MNXR3094

78. Inulin import through ABC transport system
   ATP [cytosol] + Water [cytosol] + Chicory inulin [extracellular space] => ADP [cytosol] + proton [cytosol] + Chicory inulin [cytosol] + hydrogenphosphate [cytosol]

79. isethionate transport via ABC system
   ATP [cytosol] + Water [cytosol] + Isethionic acid [extracellular space] => ADP [cytosol] + proton [cytosol] + Isethionic acid [cytosol] + hydrogenphosphate [cytosol]
   Genes: unknown genes and SMU82_RS04265
   MetaNetX MNXR3136

80. Lactose transport via PEP:Pyr PTS, EC 2.8.3.1
   Lactose [extracellular space] + Phosphoenolpyruvate [cytosol] => Lactose 6-phosphate [cytosol] + Pyruvate [cytosol]
   Genes: SMU82_RS06005 or SMU82_RS06000 or SMU82_RS06005
   MetaNetX MNXR3198

81. L-cysteate transport via ABC system
   L-cysteate(1-) [extracellular space] + ATP [cytosol] + Water [cytosol] => L-cysteate(1-) [cytosol] + ADP [cytosol] + proton [cytosol] + hydrogenphosphate [cytosol]
   Genes: unknown genes and SMU82_RS04265
   MetaNetX MNXR27800

82. L-leucine transport via ABC system
   ATP [cytosol] + Water [cytosol] + L-leucine [extracellular space] => ADP [cytosol] + proton [cytosol] + L-leucine [cytosol] + hydrogenphosphate [cytosol]
   Genes: 857119.3.1670_24.peg or 857119.3.1671_25.peg or 857119.3.1672_26.peg or 857119.3.1673_23.peg or 857119.3.1674_22.peg
   MetaNetX MNXR3222

83. L-leucine reversible transport via proton symport
   proton [extracellular space] + L-leucine [extracellular space] <=> proton [cytosol] + L-leucine [cytosol]
   MetaNetX MNXR3223

84. L-lysine reversible transport via proton symport
   proton [extracellular space] + L-lysine [extracellular space] <=> proton [cytosol] + L-lysine [cytosol]
   Genes: 857119.3.367_28.peg
   MetaNetX MNXR3355

85. L-Lactate Reversible Transport via Proton Symport
   proton [extracellular space] + L-lactate [extracellular space] <=> proton [cytosol] + L-lactate [cytosol]
   MetaNetX MNXR101277

86. maltohexaose transport via ABC system
   ATP [cytosol] + Water [cytosol] + Maltohexaose [extracellular space] => ADP [cytosol] + proton [cytosol] + Maltohexaose [cytosol] + hydrogenphosphate [cytosol]
   Genes: SMU82_RS00355 or SMU82_RS00350 or SMU82_RS00360
   MetaNetX MNXR55687

87. Maltotriose transport via ABC system, EC 3.6.3
   ATP [cytosol] + Water [cytosol] + maltotriose [extracellular space] => ADP [cytosol] + proton [cytosol] + maltotriose [cytosol] + hydrogenphosphate [cytosol]
   Genes: SMU82_RS00360 and SMU82_RS00350 and unknown gene and SMU82_RS00355
   MetaNetX MNXR55689

88. maltose transport via ABC system, EC 3.6.3.19
   ATP [cytosol] + Water [cytosol] + Maltose [extracellular space] => ADP [cytosol] + proton [cytosol] + Maltose [cytosol] + hydrogenphosphate [cytosol]
   Genes: (SMU82_RS04010 and SMU82_RS04005 and SMU82_RS04000) or (SMU82_RS00345 or SMU82_RS03990) or (SMU82_RS00360 and SMU82_RS00350 and SMU82_RS00355)
   MetaNetX MNXR3403

89. maltose transport via PEP:Pyr PTS
   Maltose [extracellular space] + Phosphoenolpyruvate [cytosol] => Maltose 6-phosphate [cytosol] + Pyruvate [cytosol]
   Genes: SMU82_RS05080 and SMU82_RS05080 and SMU82_RS02055 and unknown gene
   MetaNetX MNXR3404

90. mannotriose transport via ABC transporter
   ATP [cytosol] + Water [cytosol] + mannotriose (beta-1,4) [extracellular space] => ADP [cytosol] + proton [cytosol] + mannotriose (beta-1,4) [cytosol] + hydrogenphosphate [cytosol]

91. mannose transport via ABC transporter
   ATP [cytosol] + Water [cytosol] + D-Mannose [extracellular space] => ADP [cytosol] + proton [cytosol] + D-Mannose [cytosol] + hydrogenphosphate [cytosol]

92. D-mannose transport via PEP:Pyr PTS
   D-Mannose [extracellular space] + Phosphoenolpyruvate [cytosol] => D-Mannose 6-phosphate [cytosol] + Pyruvate [cytosol]
   Genes: SMU82_RS02915 or ((SMU82_RS01630 or SMU82_RS02925) and unknown gene and SMU82_RS02920 and SMU82_RS02925 and SMU82_RS02055)
   MetaNetX MNXR3429

93. melibiose transport via ABC system (import)
   ATP [cytosol] + Water [cytosol] + Melibiose [extracellular space] => ADP [cytosol] + proton [cytosol] + Melibiose [cytosol] + hydrogenphosphate [cytosol]

94. L-methionyl-L-alanine transport via ABC system
   ATP [cytosol] + Water [cytosol] + L-methionyl-L-alanine [extracellular space] => ADP [cytosol] + proton [cytosol] + L-methionyl-L-alanine [cytosol] + hydrogenphosphate [cytosol]
   Genes: SMU82_RS07695 or SMU82_RS07685 or SMU82_RS07690 or SMU82_RS07675
   MetaNetX MNXR79907

95. D-methionine transport via ABC system
   ATP [cytosol] + Water [cytosol] + D-Methionine [extracellular space] => ADP [cytosol] + proton [cytosol] + D-Methionine [cytosol] + hydrogenphosphate [cytosol]
   Genes: unknown gene and SMU82_RS03665 and SMU82_RS03680
   MetaNetX MNXR3489

96. L-methionine S-oxide transport via ABC system
   ATP [cytosol] + Water [cytosol] + L-Methionine Sulfoxide [extracellular space] => ADP [cytosol] + proton [cytosol] + L-Methionine Sulfoxide [cytosol] + hydrogenphosphate [cytosol]
   Genes: SMU82_RS03680 and unknown gene and SMU82_RS03665
   MetaNetX MNXR3496

97. L-methionine R-oxide transport via ABC system
   ATP [cytosol] + Water [cytosol] + L-methionine-R-sulfoxide [extracellular space] => ADP [cytosol] + proton [cytosol] + L-methionine-R-sulfoxide [cytosol] + hydrogenphosphate [cytosol]
   Genes: unknown gene and SMU82_RS03665 and SMU82_RS03680
   MetaNetX MNXR27805

98. L-methionine transport via ABC system
   ATP [cytosol] + Water [cytosol] + L-methionine [extracellular space] => ADP [cytosol] + proton [cytosol] + L-methionine [cytosol] + hydrogenphosphate [cytosol]
   Genes: 857119.3.1159_28.peg or 857119.3.1160_27.peg or 857119.3.1161_26.peg or 857119.3.1164_24.peg or 857119.3.1165_23.peg or 857119.3.1167_25.peg
   MetaNetX MNXR3503

99. mannitol transport via PEP:Pyr PTS
   D-Mannitol [extracellular space] + Phosphoenolpyruvate [cytosol] => D-Mannitol 1-phosphate [cytosol] + Pyruvate [cytosol]
   Genes: unknown gene and SMU82_RS08085 and SMU82_RS08095 and SMU82_RS02055 and SMU82_RS08085
   MetaNetX MNXR38088

100. manganese transport via ABC system, EC 3.6.3.35
   ATP [cytosol] + Water [cytosol] + Mn2+ [extracellular space] => ADP [cytosol] + proton [cytosol] + Mn2+ [cytosol] + hydrogenphosphate [cytosol]
   Genes: SMU82_RS05645 and SMU82_RS05650 and unknown gene and SMU82_RS05655
   MetaNetX MNXR19986

101. manganese transport in via proton symport
   proton [extracellular space] + Mn2+ [extracellular space] => proton [cytosol] + Mn2+ [cytosol]
   Genes: SMU82_RS09235
   MetaNetX MNXR69476

102. MOPS transport via ABC system
   ATP [cytosol] + Water [cytosol] + 3-(n-Morpholino)Propanesulfonic Acid [extracellular space] => ADP [cytosol] + proton [cytosol] + 3-(n-Morpholino)Propanesulfonic Acid [cytosol] + hydrogenphosphate [cytosol]
   Genes: SMU82_RS04265 and unknown genes
   MetaNetX MNXR79918

103. methanesulfonate transport via ABC system (periplasm)
   ATP [cytosol] + Water [cytosol] + methanesulfonate [extracellular space] => ADP [cytosol] + proton [cytosol] + methanesulfonate [cytosol] + hydrogenphosphate [cytosol]
   Genes: unknown genes and SMU82_RS04265
   MetaNetX MNXR3635

104. Nicotinic acid transport in via ABC transporter
   ATP [cytosol] + Water [cytosol] + Nicotinate [extracellular space] => ADP [cytosol] + proton [cytosol] + Nicotinate [cytosol] + hydrogenphosphate [cytosol]
   Genes: 857119.3.327.peg

105. Nicotinamide transport by proton symport reversible
   proton [cytosol] + Nicotinamide [cytosol] <=> proton [extracellular space] + Nicotinamide [extracellular space]
   MetaNetX MNXR29121

106. Transport of Ammonium ion, EC 3.2.1.18
   Ammonium [extracellular space] <=> Ammonium [cytosol]
   MetaNetX MNXR82602

107. NMN permease
   NMN [extracellular space] => NMN [cytosol]
   Genes: 857119.3.986_8.peg
   MetaNetX MNXR3830

108. O2 transport in via diffusion
   O2 [extracellular space] => O2 [cytosol]

109. Lead (Pb+2) ABC transporter
   ATP [cytosol] + Water [cytosol] + Lead [cytosol] => ADP [cytosol] + proton [cytosol] + Lead [extracellular space] + hydrogenphosphate [cytosol]
   Genes: SMU82_RS05130
   MetaNetX MNXR94339

110. phosphate transport via ABC system, EC 3.6.3.27
   ATP [cytosol] + Water [cytosol] + hydrogenphosphate [extracellular space] => ADP [cytosol] + proton [cytosol] + 2 hydrogenphosphate [cytosol]
   Genes: (SMU82_RS08310 or SMU82_RS08305) and SMU82_RS08300 and SMU82_RS08295 and SMU82_RS08290
   MetaNetX MNXR4293

111. Pantothenate transport via ECF transporter
   ATP [cytosol] + Water [cytosol] + (R)-Pantothenate [extracellular space] => ADP [cytosol] + proton [cytosol] + hydrogenphosphate [cytosol] + (R)-Pantothenate [cytosol]
   Genes: 857119.3.171.peg

112. L-proline transport via ABC system
   ATP [cytosol] + Water [cytosol] + L-proline [extracellular space] => ADP [cytosol] + proton [cytosol] + hydrogenphosphate [cytosol] + L-proline [cytosol]
   Genes: (SMU82_RS02210 or SMU82_RS08475) or SMU82_RS08480
   MetaNetX MNXR4453

113. Putrescine-ABC transport, EC 3.6.3.31
   ATP [cytosol] + Water [cytosol] + Putrescine [extracellular space] => ADP [cytosol] + proton [cytosol] + hydrogenphosphate [cytosol] + Putrescine [cytosol]
   Genes: unknown genes and SMU82_RS04670 and SMU82_RS04660 and SMU82_RS04655 and SMU82_RS04665 and unknown gene
   MetaNetX MNXR29076

114. Pyridoxamine transport via ECF transporter
   ATP [cytosol] + Water [cytosol] + Pyridoxamine [extracellular space] => ADP [cytosol] + proton [cytosol] + hydrogenphosphate [cytosol] + Pyridoxamine [cytosol]

115. Pyridoxine transport via ECF transporter
   ATP [cytosol] + Water [cytosol] + Pyridoxine [extracellular space] => ADP [cytosol] + proton [cytosol] + hydrogenphosphate [cytosol] + Pyridoxine [cytosol]
   Genes: 857119.3.977_17.peg

116. Ubiquinone-8 uptake via ABC transporter
   ATP [cytosol] + Water [cytosol] + Ubiquinone-8 [extracellular space] => ADP [cytosol] + proton [cytosol] + hydrogenphosphate [cytosol] + Ubiquinone-8 [cytosol]

117. raffinose transport via ABC system (import)
   ATP [cytosol] + Water [cytosol] + Raffinose [extracellular space] => ADP [cytosol] + proton [cytosol] + hydrogenphosphate [cytosol] + Raffinose [cytosol]

118. riboflavin transport in via proton symport reversible
   proton [extracellular space] + Riboflavin [extracellular space] <=> proton [cytosol] + Riboflavin [cytosol]
   Genes: SMU82_RS06885
   MetaNetX MNXR4624

119. Riboflavin Transport (ATP Dependent)
   ATP [cytosol] + Water [cytosol] + Riboflavin [extracellular space] => ADP [cytosol] + proton [cytosol] + hydrogenphosphate [cytosol] + Riboflavin [cytosol]
   Genes: 857119.3.515.peg
   MetaNetX MNXR104031

120. salicin transport via PEP:Pyr PTS
   Phosphoenolpyruvate [cytosol] + Salicin [extracellular space] => Pyruvate [cytosol] + Salicin 6-phosphate [cytosol]
   Genes: SMU82_RS02055 and (SMU82_RS04680 or SMU82_RS05710) and (SMU82_RS04680 or SMU82_RS05710) and unknown gene and (SMU82_RS05710 or SMU82_RS04680)
   MetaNetX MNXR55898

121. D sorbitol transport via PEPPyr PTS
   Phosphoenolpyruvate [cytosol] + D-glucitol [extracellular space] => Pyruvate [cytosol] + D-Sorbitol 6-phosphate [cytosol]
   Genes: SMU82_RS02055 and SMU82_RS02530 and SMU82_RS02520 and unknown gene and SMU82_RS02525
   MetaNetX MNXR4785

122. D sorbitol transport in via proton symport
   proton [extracellular space] + D-glucitol [extracellular space] <=> proton [cytosol] + D-glucitol [cytosol]
   MetaNetX MNXR27818

123. L-serine reversible transport via proton symport
   proton [extracellular space] + L-serine [extracellular space] <=> proton [cytosol] + L-serine [cytosol]
   MetaNetX MNXR104352

124. sulfate transport in via proton symport
   proton [extracellular space] + sulfate [extracellular space] <=> proton [cytosol] + sulfate [cytosol]
   MetaNetX MNXR4870

125. spermidine transport via ABC system, EC 3.6.3.31
   ATP [cytosol] + Water [cytosol] + Spermidine [extracellular space] => ADP [cytosol] + proton [cytosol] + hydrogenphosphate [cytosol] + Spermidine [cytosol]
   Genes: unknown gene and SMU82_RS04665 and SMU82_RS04655 and SMU82_RS04660 and unknown gene and SMU82_RS04670 and unknown gene
   MetaNetX MNXR29075

126. stachyose transport via ABC system (import)
   ATP [cytosol] + Water [cytosol] + Stachyose [extracellular space] => ADP [cytosol] + proton [cytosol] + hydrogenphosphate [cytosol] + Stachyose [cytosol]

127. Succinate transport via diffusion
   Succinate [cytosol] <=> Succinate [extracellular space]

128. sucrose transport via PEP:Pyr PTS, EC 2.7.1.69
   Phosphoenolpyruvate [cytosol] + Sucrose [extracellular space] => Pyruvate [cytosol] + Sucrose 6-phosphate [cytosol]
   Genes: SMU82_RS00735 and unknown gene and SMU82_RS00735 and SMU82_RS02055
   MetaNetX MNXR4963

129. sulfoacetate transport via ABC system
   ATP [cytosol] + Water [cytosol] + sulfoacetate [extracellular space] => ADP [cytosol] + proton [cytosol] + hydrogenphosphate [cytosol] + sulfoacetate [cytosol]
   Genes: SMU82_RS04265 and unknown genes
   MetaNetX MNXR4964

130. taurine transport via ABC system, EC 3.6.3.36
   ATP [cytosol] + Water [cytosol] + Taurine [extracellular space] => ADP [cytosol] + proton [cytosol] + hydrogenphosphate [cytosol] + Taurine [cytosol]
   Genes: SMU82_RS04265 and unknown genes
   MetaNetX MNXR4988

131. thiamine transport via ABC system
   ATP [cytosol] + Water [cytosol] + Thiamin [extracellular space] => ADP [cytosol] + proton [cytosol] + hydrogenphosphate [cytosol] + Thiamin [cytosol]
   Genes: 857119.3.1482.peg
   MetaNetX MNXR5051

132. L-threonine reversible transport via proton symport
   proton [extracellular space] + L-threonine [extracellular space] <=> proton [cytosol] + L-threonine [cytosol]
   MetaNetX MNXR5067

133. trehalose transport via PEP:Pyr PTS, EC 2.7.1.69
   Phosphoenolpyruvate [cytosol] + Trehalose [extracellular space] => Pyruvate [cytosol] + alpha,alpha-Trehalose 6-phosphate [cytosol]
   Genes: unknown gene and SMU82_RS05050 and SMU82_RS02055 and SMU82_RS05050
   MetaNetX MNXR5126

134. uracil transport in via proton symport reversible
   proton [extracellular space] + uracil [extracellular space] <=> proton [cytosol] + uracil [cytosol]
   Genes: SMU82_RS02485
   MetaNetX MNXR5294

135. L-valine transport via ABC system
   ATP [cytosol] + Water [cytosol] + L-valine [extracellular space] => ADP [cytosol] + proton [cytosol] + hydrogenphosphate [cytosol] + L-valine [cytosol]
   Genes: 857119.3.1670_24.peg or 857119.3.1671_25.peg or 857119.3.1672_26.peg or 857119.3.1673_23.peg or 857119.3.1674_22.peg
   MetaNetX MNXR5322

136. D-xylitol transport via ABC system
   ATP [cytosol] + Water [cytosol] + xylitol [extracellular space] => ADP [cytosol] + proton [cytosol] + hydrogenphosphate [cytosol] + xylitol [cytosol]

137. zinc transport via ABC system, EC 3.6.3.5
   ATP [cytosol] + Water [cytosol] + Zinc [extracellular space] => ADP [cytosol] + proton [cytosol] + hydrogenphosphate [cytosol] + Zinc [cytosol]
   Genes: (SMU82_RS06430 or SMU82_RS06720) and SMU82_RS06425 and unknown gene
   MetaNetX MNXR5385

138. Major Facilitator(MFS) TCDB:2.A.1.14.6
   Chloride [extracellular space] <=> Chloride [cytosol]
   Genes: SMU82_RS01160 or SMU82_RS01165
   MetaNetX MNXR1218

139. 7-Aminoclonazepam transport, reversible, hypothetical reaction
   7-Aminoclonazepam [extracellular space] <=> 7-Aminoclonazepam [cytosol]

140. 7-Amino Nitrozepam transport, reversible, hypothetical reaction
   7-Amino Nitrozepam [extracellular space] <=> 7-Amino Nitrozepam [cytosol]

141. Chloramphenicol transport, reversible, hypothetical reaction
   Chloramphenicol [extracellular space] <=> Chloramphenicol [cytosol]

142. Clonazepam transport, reversible, hypothetical reaction
   Clonazepam [extracellular space] <=> Clonazepam [cytosol]

143. Nitrosochloramphenicol transport, reversible, hypothetical reaction
   Nitrosochloramphenicol [extracellular space] <=> Nitrosochloramphenicol [cytosol]

144. Nitrazepam transport, reversible, hypothetical reaction
   Nitrazepam, Benzalin, Neozepam [extracellular space] <=> Nitrazepam, Benzalin, Neozepam [cytosol]

145. Copper transport via ABC system, EC 3.6.3.4
   ATP [cytosol] + Cu2+ [extracellular space] + Water [cytosol] => ADP [cytosol] + Cu2+ [cytosol] + proton [cytosol] + hydrogenphosphate [cytosol]
   Genes: SMU82_RS06740 or SMU82_RS05130
   MetaNetX MNXR19990

146. Copper export via ATPase, EC 3.6.3, 3.6.3.4
   ATP [cytosol] + Cu2+ [cytosol] + Water [cytosol] => ADP [cytosol] + Cu2+ [extracellular space] + proton [cytosol] + hydrogenphosphate [cytosol]
   Genes: SMU82_RS06740 or SMU82_RS05130
   MetaNetX MNXR19990

147. Folate Transport by ABCa11
   ATP [cytosol] + Folate [cytosol] + Water [cytosol] => ADP [cytosol] + Folate [extracellular space] + proton [cytosol] + hydrogenphosphate [cytosol]
   Genes: 857119.3.1188_25.peg

148. Folate transport via ECF transporter
   ATP [cytosol] + Folate [extracellular space] + Water [cytosol] => ADP [cytosol] + Folate [cytosol] + proton [cytosol] + hydrogenphosphate [cytosol]

149. potassium transport via uniport reversible (facilitated diffusion)
   potassium [extracellular space] <=> potassium [cytosol]
   MetaNetX MNXR3189

150. potassium proton antiporter irreversible
   proton [extracellular space] + potassium [cytosol] => proton [cytosol] + potassium [extracellular space]
   Genes: (SMU82_RS06915 or I6L88_RS01230 [WP_002262565.1]) or (SMU82_RS03265 or SMU82_RS03270 or SMU82_RS06910)

151. magnesium transport via ABC system, EC 3.6.3.2
   ATP [cytosol] + Water [cytosol] + magnesium [extracellular space] => ADP [cytosol] + proton [cytosol] + magnesium [cytosol] + hydrogenphosphate [cytosol]
   MetaNetX MNXR3513

152. magnesium transport in/out via permease (no H+)
   magnesium [cytosol] <=> magnesium [extracellular space]
   Genes: I6L88_RS00540 [WP_002262667.1] or SMU82_RS00790
   MetaNetX MNXR3516